Cardiolipin Biosynthesis CL(8:0/a-15:0/i-24:0/a-25:0) (SMP0411104)

Organism: Mus musculus
Category: Metabolite Pathway / Metabolic

Reactions among these elements
1. Dihydroxyacetone phosphate + NADH => Glycerol 3-phosphate + NAD; catalyst: Glycerol-3-phosphate dehydrogenase [NAD(+)], cytoplasmic (Gpd1)
2. Octanoyl-CoA + Glycerol 3-phosphate => Coenzyme A + LysoPA(8:0/0:0); catalyst: Glycerol-3-phosphate acyltransferase (Gpam)
3. LysoPA(8:0/0:0) + Anteisopentadecanoyl-CoA => Coenzyme A + PA(8:0/a-15:0); catalyst: 1-Acyl-sn-glycerol-3-phosphate acyltransferase epsilon

Proteins
Glycerol-3-phosphate dehydrogenase [NAD(+)], cytoplasmic (Gpd1, P13707); Glycerol-3-phosphate dehydrogenase [NAD(+)], cytoplasmic (Gpd1, Q5DTS5); 1-Acyl-sn-glycerol-3-phosphate acyltransferase epsilon (Agpat5, Q9D1E8); 1-acyl-sn-glycerol-3-phosphate acyltransferase epsilon (Agpat5, Q8CGN6); Phosphatidate cytidylyltransferase 2 (Cds2, Q99L43); Phosphatidate cytidylyltransferase 2 (Cds2, Q6NSU1); CDP-diacylglycerol--glycerol-3-phosphate 3-phosphatidyltransferase, mitochondrial (Pgs1, Q8BHF7); CDP-diacylglycerol--glycerol-3-phosphate 3-phosphatidyltransferase, mitochondrial (Pgs1, Q8R4R7); Phosphatidylglycerophosphatase and protein-tyrosine phosphatase 1 (Ptpmt1, Q66GT5); Phosphatidylglycerophosphatase and protein-tyrosine phosphatase 1 (Ptpmt1, Q9D622); Glycerol-3-phosphate acyltransferase; Cardiolipin synthase

Genes in the diagram
Gpam, Crls1

Metabolites
Anteisopentadecanoyl-CoA; CDP-DG(i-24:0/a-25:0); Coenzyme A; Cytidine monophosphate; Cytidine triphosphate; Dihydroxyacetone phosphate; Glycerol 3-phosphate; Hydrogen Ion; LysoPA(8:0/0:0); NAD; NADH; Octanoyl-CoA; PA(8:0/a-15:0); PG(16:0/16:0); Phosphate; Pyrophosphate; Water

Summary
Cardiolipin (CL) is an important component of the inner mitochondrial membrane where it constitutes about 20% of the total lipid composition. It is essential for the optimal function of numerous enzymes that are involved in mitochondrial energy metabolism (Wikipedia). Cardiolipin biosynthesis occurs mainly in the mitochondria, but there also exists an alternative synthesis route for CDP-diacylglycerol that takes place in the endoplasmic reticulum. This second route may supplement this pathway. All membrane-localized enzymes are coloured dark green in the image. First, dihydroxyacetone phosphate (or glycerone phosphate) from glycolysis is used by the cytosolic enzyme glycerol-3-phosphate dehydrogenase [NAD(+)] to synthesize sn-glycerol 3-phosphate. Second, the mitochondrial outer membrane enzyme glycerol-3-phosphate acyltransferase esterifies an acyl-group to the sn-1 position of sn-glycerol 3-phosphate to form 1-acyl-sn-glycerol 3-phosphate (lysophosphatidic acid or LPA). Third, the enzyme 1-acyl-sn-glycerol-3-phosphate acyltransferase converts LPA into phosphatidic acid (PA or 1,2-diacyl-sn-glycerol 3-phosphate) by esterifying an acyl-group to the sn-2 position of the glycerol backbone. PA is then transferred to the inner mitochondrial membrane to continue cardiolipin synthesis. Fourth, magnesium-dependent phosphatidate cytidylyltransferase catalyzes the conversion of PA into CDP-diacylglycerol. Fifth, CDP-diacylglycerol--glycerol-3-phosphate 3-phosphatidyltransferase synthesizes phosphatidylglycerophosphate (PGP). Sixth, phosphatidylglycerophosphatase and protein-tyrosine phosphatase dephosphorylates PGP to form phosphatidylglycerol (PG). Last, cardiolipin synthase catalyzes the synthesis of cardiolipin by transferring a phosphatidyl group from a second CDP-diacylglycerol to PG. It requires a divalent metal cation cofactor.

References
PMID 3027100, PMID 3755721, PMID 3015943, PMID 1721057, PMID 16682971, PMID 16141072